One subsystem of Path2Models BMID000000141668, a genome-scale metabolic model of Cellulophaga algicola (strain DSM 14237 / IC166 / ACAM 630): 19 reactions and 47 genes.
The model assigns no subsystems; reactions are grouped by the KEGG pathway of their KEGG reaction, so a group may be only a fragment of its pathway. Arrows are two-way because the pipeline did not curate directions.

1. D-fructose-1,6-bisphosphate D-glyceraldehyde-3-phosphate-lyase (glycerone-phosphate-forming), EC 4.1.2.13
   D-fructofuranose 1,6-bisphosphate(4-) ⇌ D-glyceraldehyde 3-phosphate + glycerone phosphate  (intracellular)
   Genes: Celal_2244 or Celal_2960 or MetaCyc_GHJ1_2276_MONOMER or MetaCyc_GHJ1_3014_MONOMER

2. D-glyceraldehyde-3-phosphate:NAD+ oxidoreductase (phosphorylating), EC 1.2.1.12, 1.2.1.13, 1.2.1.59
   H(+) + NADH(2-) + 3-phosphonato-D-glyceroyl phosphate(4-) ⇌ D-glyceraldehyde 3-phosphate + NAD(+) + phosphate  (intracellular)
   Genes: Celal_0009 or Celal_0241 or Celal_2304 or Celal_3106 or MetaCyc_GHJ1_9_MONOMER or MetaCyc_GHJ1_245_MONOMER or MetaCyc_GHJ1_2336_MONOMER or MetaCyc_GHJ1_3161_MONOMER

3. D-glyceraldehyde-3-phosphate aldose-ketose-isomerase, EC 5.3.1.1
   glycerone phosphate ⇌ D-glyceraldehyde 3-phosphate  (intracellular)
   Genes: Celal_0479 or MetaCyc_GHJ1_485_MONOMER

4. Sedoheptulose-7-phosphate:D-glyceraldehyde-3-phosphate glycolaldehyde transferase, EC 2.2.1.1
   sedoheptulose 7-phosphate(2-) + D-glyceraldehyde 3-phosphate ⇌ D-xylulose 5-phosphate(2-) + D-ribose 5-phosphate  (intracellular)
   Genes: Celal_0850 or Celal_0851 or Celal_4242 or MetaCyc_GHJ1_3843_MONOMER or MetaCyc_GHJ1_866_MONOMER or MetaCyc_GHJ1_4302_MONOMER

5. D-ribose-5-phosphate aldose-ketose-isomerase, EC 5.3.1.20, 5.3.1.6
   D-ribulose 5-phosphate(2-) ⇌ D-ribose 5-phosphate  (intracellular)
   Genes: Celal_1471 or Celal_3521 or MetaCyc_GHJ1_1492_MONOMER or MetaCyc_GHJ1_3578_MONOMER

6. D-Ribulose-5-phosphate 3-epimerase, EC 5.1.3.1
   D-xylulose 5-phosphate(2-) ⇌ D-ribulose 5-phosphate(2-)  (intracellular)
   Genes: Celal_2233 or MetaCyc_GHJ1_2265_MONOMER

7. D-Fructose 6-phosphate:D-glyceraldehyde-3-phosphate glycolaldehyde transferase, EC 2.2.1.1
   D-xylulose 5-phosphate(2-) + D-erythrose 4-phosphate(2-) ⇌ D-glyceraldehyde 3-phosphate + beta-D-fructofuranose 6-phosphate(2-)  (intracellular)
   Genes: Celal_0850 or Celal_0851 or Celal_4242 or MetaCyc_GHJ1_3843_MONOMER or MetaCyc_GHJ1_866_MONOMER or MetaCyc_GHJ1_4302_MONOMER

8. D-glyceraldehyde-3-phosphate:NADP+ oxidoreductase (phosphorylating), EC 1.2.1.13, 1.2.1.59
   H(+) + 3-phosphonato-D-glyceroyl phosphate(4-) + NADPH ⇌ NADP(+) + D-glyceraldehyde 3-phosphate + phosphate  (intracellular)
   Genes: Celal_0009 or Celal_0241 or Celal_2304 or Celal_3106

9. (S)-Malate:NADP+ oxidoreductase(oxaloacetate-decarboxylating), EC 1.1.1.38, 1.1.1.39, 1.1.1.40, 4.1.1.3
   CO(2) + pyruvate + NADPH ⇌ NADP(+) + (S)-malate  (intracellular)
   Genes: Celal_2073 or MetaCyc_GHJ1_2102_MONOMER

10. (S)-malate:NAD+ oxidoreductase, EC 1.1.1.299, 1.1.1.37, 1.1.1.38
   H(+) + NADH(2-) + oxaloacetate ⇌ NAD(+) + (S)-malate  (intracellular)
   Genes: Celal_0509 or MetaCyc_GHJ1_517_MONOMER

11. (S)-malate:NAD+ oxidoreductase (decarboxylating), EC 1.1.1.38, 1.1.1.39, 1.1.1.40, 4.1.1.3
   NAD(+) + (S)-malate ⇌ NADH(2-) + CO(2) + pyruvate  (intracellular)
   Genes: Celal_2073 or MetaCyc_GHJ1_2102_MONOMER

12. ATP:oxaloacetate carboxy-lyase (transphosphorylating;phosphoenolpyruvate-forming), EC 4.1.1.49
   CO(2) + ADP + phosphoenolpyruvate ⇌ ATP + oxaloacetate  (intracellular)
   Genes: Celal_1029 or Celal_2341 or MetaCyc_GHJ1_1045_MONOMER

13. L-Aspartate:2-oxoglutarate aminotransferase, EC 2.6.1.1
   oxaloacetate + L-glutamate ⇌ 2-oxoglutarate + L-aspartate(1-)  (intracellular)
   Genes: Celal_2251 or Celal_2311 or MetaCyc_GHJ1_2283_MONOMER or MetaCyc_GHJ1_2343_MONOMER

14. L-Alanine:2-oxoglutarate aminotransferase, EC 2.6.1.2
   pyruvate + L-glutamate ⇌ 2-oxoglutarate + L-alanine zwitterion  (intracellular)
   Genes: Celal_1034 or Celal_4180 or Celal_2251 or Celal_2311

15. phosphate:oxaloacetate carboxy-lyase (adding phosphate;phosphoenolpyruvate-forming), EC 4.1.1.31
   H(+) + oxaloacetate + phosphate ⇌ CO(2) + H2O + phosphoenolpyruvate  (intracellular)
   Genes: Celal_2341 or Celal_1029

16. (S)-malate:NADP+ oxidoreductase, EC 1.1.1.299, 1.1.1.82
   H(+) + oxaloacetate + NADPH ⇌ NADP(+) + (S)-malate  (intracellular)
   Genes: Celal_0509

17. D-Fructose-1,6-bisphosphate 1-phosphohydrolase, EC 3.1.3.11
   H2O + D-fructofuranose 1,6-bisphosphate(4-) ⇌ beta-D-fructofuranose 6-phosphate(2-) + phosphate  (intracellular)
   Genes: Celal_1884 or Celal_2961 or Celal_3034 or Celal_3105 or Celal_4209 or MetaCyc_GHJ1_1908_MONOMER

18. Sedoheptulose 1,7-bisphosphate D-glyceraldehyde-3-phosphate-lyase, EC 4.1.2.-, 4.1.2.13
   D-erythrose 4-phosphate(2-) + glycerone phosphate ⇌ sedoheptulose 1,7-bisphosphate(4-)  (intracellular)
   Genes: Celal_2244 or Celal_2960

19. ATP:3-phospho-D-glycerate 1-phosphotransferase, EC 2.7.2.3
   3-phosphonato-D-glyceroyl phosphate(4-) + ADP ⇌ 3-phospho-D-glycerate + ATP  (intracellular)
   Genes: Celal_1505 or MetaCyc_GHJ1_1528_MONOMER

Genes: Celal_2244, Celal_2960, MetaCyc_GHJ1_2276_MONOMER, MetaCyc_GHJ1_3014_MONOMER, Celal_0009, Celal_0241, Celal_2304, Celal_3106, MetaCyc_GHJ1_9_MONOMER, MetaCyc_GHJ1_245_MONOMER, MetaCyc_GHJ1_2336_MONOMER, MetaCyc_GHJ1_3161_MONOMER, Celal_0479, MetaCyc_GHJ1_485_MONOMER, Celal_1884, Celal_2961, Celal_3034, Celal_3105, Celal_4209, MetaCyc_GHJ1_1908_MONOMER, Celal_1505, MetaCyc_GHJ1_1528_MONOMER, Celal_1029, Celal_2341, MetaCyc_GHJ1_1045_MONOMER, Celal_0509, MetaCyc_GHJ1_517_MONOMER, Celal_0850, Celal_0851, Celal_4242, MetaCyc_GHJ1_3843_MONOMER, MetaCyc_GHJ1_866_MONOMER, MetaCyc_GHJ1_4302_MONOMER, Celal_1471, Celal_3521, MetaCyc_GHJ1_1492_MONOMER, MetaCyc_GHJ1_3578_MONOMER, Celal_2233, MetaCyc_GHJ1_2265_MONOMER, Celal_2251, Celal_2311, MetaCyc_GHJ1_2283_MONOMER, MetaCyc_GHJ1_2343_MONOMER, Celal_2073, MetaCyc_GHJ1_2102_MONOMER, Celal_1034, Celal_4180

Subsystem: Carbon fixation in photosynthetic organisms